Gut microbiome atlas model msp_0194: Reactions with no subsystem (part 2 of 3)
Organism: [Clostridium] sp. 42 12 & CAG:75 (metagenomic species pangenome msp_0194)
543 reactions.

175. palmitoyl-1-acylglycerol-3-phosphate O-acyltransferase, EC 2.3.1.51
   Palmitoyl-CoA + 1-hexadecanoyl-sn-glycerol 3-phosphate → CoA + 1,2-dihexadecanoyl-sn-glycerol 3-phosphate  (cytosol)

176. Phosphatidate phosphatase (n-C16:0), EC 3.1.3.4
   H2O + 1,2-dihexadecanoyl-sn-glycerol 3-phosphate → Phosphate + H+ + 1,2-Diacyl-sn-glycerol dihexadecanoyl  (cytosol)

177. diacylglycerol kinase (n-C16:0), EC 2.7.1.107
   ATP + 1,2-Diacyl-sn-glycerol dihexadecanoyl → ADP + 1,2-dihexadecanoyl-sn-glycerol 3-phosphate  (cytosol)

178. isoheptadecanoyl-glycerol-3-phosphate O-acyltransferase, EC 2.3.1.15
   Glycerol-3-phosphate + fa11coa → CoA + 1-isoheptadecanoyl-sn-glycerol 3-phosphate  (cytosol)

179. isoheptadecanoyl-1-acylglycerol-3-phosphate O-acyltransferase, EC 2.3.1.51
   fa11coa + 1-isoheptadecanoyl-sn-glycerol 3-phosphate → CoA + 1,2-diisoheptadecanoyl-sn-glycerol 3-phosphate  (cytosol)

180. isoheptadecanoyl-phosphatidic acid phosphatase, EC 3.1.3.4
   H2O + 1,2-diisoheptadecanoyl-sn-glycerol 3-phosphate → Phosphate + H+ + 1,2-Diisoheptadecanoyl-sn-glycerol  (cytosol)

181. isoheptadecanoyl-Diacylglycerol kinase, EC 2.7.1.107
   ATP + 1,2-Diisoheptadecanoyl-sn-glycerol → ADP + 1,2-diisoheptadecanoyl-sn-glycerol 3-phosphate  (cytosol)

182. anteisoheptadecanoyl-glycerol-3-phosphate O-acyltransferase, EC 2.3.1.15
   Glycerol-3-phosphate + fa12coa → CoA + 1-anteisoheptadecanoyl-sn-glycerol 3-phosphate  (cytosol)

183. anteisoheptadecanoyl-1-acylglycerol-3-phosphate O-acyltransferase, EC 2.3.1.51
   fa12coa + 1-anteisoheptadecanoyl-sn-glycerol 3-phosphate → CoA + 1,2-dianteisoheptadecanoyl-sn-glycerol 3-phosphate  (cytosol)

184. anteisoheptadecanoyl-phosphatidic acid phosphatase, EC 3.1.3.4
   H2O + 1,2-dianteisoheptadecanoyl-sn-glycerol 3-phosphate → Phosphate + H+ + 1,2-Dianteisoheptadecanoyl-sn-glycerol  (cytosol)

185. anteisoheptadecanoyl-Diacylglycerol kinase, EC 2.7.1.107
   ATP + 1,2-Dianteisoheptadecanoyl-sn-glycerol → ADP + 1,2-dianteisoheptadecanoyl-sn-glycerol 3-phosphate  (cytosol)

186. isotetradecanoyl-glycerol-3-phosphate O-acyltransferase, EC 2.3.1.15
   Glycerol-3-phosphate + fa1coa → CoA + 1-isotetradecanoyl-sn-glycerol 3-phosphate  (cytosol)

187. isotetradecanoyl-1-acylglycerol-3-phosphate O-acyltransferase, EC 2.3.1.51
   fa1coa + 1-isotetradecanoyl-sn-glycerol 3-phosphate → CoA + 1,2-diisotetradecanoyl-sn-glycerol 3-phosphate  (cytosol)

188. isotetradecanoyl-phosphatidic acid phosphatase, EC 3.1.3.4
   H2O + 1,2-diisotetradecanoyl-sn-glycerol 3-phosphate → Phosphate + H+ + 1,2-Diisotetradecanoyl-sn-glycerol  (cytosol)

189. isotetradecanoyl-Diacylglycerol kinase, EC 2.7.1.107
   ATP + 1,2-Diisotetradecanoyl-sn-glycerol → ADP + 1,2-diisotetradecanoyl-sn-glycerol 3-phosphate  (cytosol)

190. isopentadecanoyl-glycerol-3-phosphate O-acyltransferase, EC 2.3.1.15
   Glycerol-3-phosphate + fa3coa → CoA + 1-isopentadecanoyl-sn-glycerol 3-phosphate  (cytosol)

191. isopentadecanoyl-1-acylglycerol-3-phosphate O-acyltransferase, EC 2.3.1.51
   fa3coa + 1-isopentadecanoyl-sn-glycerol 3-phosphate → CoA + 1,2-diisopentadecanoyl-sn-glycerol 3-phosphate  (cytosol)

192. isopentadecanoyl-phosphatidic acid phosphatase, EC 3.1.3.4
   H2O + 1,2-diisopentadecanoyl-sn-glycerol 3-phosphate → Phosphate + H+ + 1,2-Diisopentadecanoyl-sn-glycerol  (cytosol)

193. isopentadecanoyl-Diacylglycerol kinase, EC 2.7.1.107
   ATP + 1,2-Diisopentadecanoyl-sn-glycerol → ADP + 1,2-diisopentadecanoyl-sn-glycerol 3-phosphate  (cytosol)

194. anteisopentadecanoyl-glycerol-3-phosphate O-acyltransferase, EC 2.3.1.15
   Glycerol-3-phosphate + fa4coa → CoA + 1-anteisopentadecanoyl-sn-glycerol 3-phosphate  (cytosol)

195. anteisopentadecanoyl-1-acylglycerol-3-phosphate O-acyltransferase, EC 2.3.1.51
   fa4coa + 1-anteisopentadecanoyl-sn-glycerol 3-phosphate → CoA + 1,2-dianteisopentadecanoyl-sn-glycerol 3-phosphate  (cytosol)

196. anteisopentadecanoyl-phosphatidic acid phosphatase, EC 3.1.3.4
   H2O + 1,2-dianteisopentadecanoyl-sn-glycerol 3-phosphate → Phosphate + H+ + 1,2-Dianteisopentadecanoyl-sn-glycerol  (cytosol)

197. anteisopentadecanoyl-Diacylglycerol kinase, EC 2.7.1.107
   ATP + 1,2-Dianteisopentadecanoyl-sn-glycerol → ADP + 1,2-dianteisopentadecanoyl-sn-glycerol 3-phosphate  (cytosol)

198. isohexadecanoyl-glycerol-3-phosphate O-acyltransferase, EC 2.3.1.15
   Glycerol-3-phosphate + fa6coa → CoA + 1-isohexadecanoyl-sn-glycerol 3-phosphate  (cytosol)

199. isohexadecanoyl-1-acylglycerol-3-phosphate O-acyltransferase, EC 2.3.1.51
   fa6coa + 1-isohexadecanoyl-sn-glycerol 3-phosphate → CoA + 1,2-diisohexadecanoyl-sn-glycerol 3-phosphate  (cytosol)

200. isohexadecanoyl-phosphatidic acid phosphatase, EC 3.1.3.4
   H2O + 1,2-diisohexadecanoyl-sn-glycerol 3-phosphate → Phosphate + H+ + 1,2-Diisohexadecanoyl-sn-glycerol  (cytosol)

201. isohexadecanoyl-Diacylglycerol kinase, EC 2.7.1.107
   ATP + 1,2-Diisohexadecanoyl-sn-glycerol → ADP + 1,2-diisohexadecanoyl-sn-glycerol 3-phosphate  (cytosol)

202. 2-acyl-glycerophospho-ethanolamine acyltransferase (n-C18:0), EC 2.3.1.40
   ATP + H+ + ocdca + 2-Acyl-sn-glycero-3-phosphoethanolamine (n-C18:0) → PPi + AMP + phosphatidylethanolamine dioctadecanoyl  (cytosol)

203. 2-acyl-glycerophospho-glycerol acyltransferase (n-C18:0), EC 2.3.1.40
   ATP + H+ + ocdca + 2-Acyl-sn-glycero-3-phosphoglycerol octadecanoyl → PPi + AMP + Phosphatidylglycerol dioctadecanoyl  (cytosol)

204. fatty-acid-CoA ligase (octadecanoate transport via vectoral Co-A coupling), EC 6.2.1.3
   ATP + CoA + H+ + ocdca → PPi + AMP + strcoa  (cytosol)

205. stearoyl-1-acylglycerol-3-phosphate O-acyltransferase, EC 2.3.1.51
   strcoa + 1-octadecanoyl-sn-glycerol 3-phosphate → CoA + 1,2-dioctadecanoyl-sn-glycerol 3-phosphate  (cytosol)

206. 2-acyl-glycerophospho-ethanolamine acyltransferase (n-C16:1), EC 2.3.1.40
   ATP + H+ + hexadecenoate + 2-Acyl-sn-glycero-3-phosphoethanolamine hexadec-9-enoyl → PPi + AMP + phosphatidylethanolamine dihexadec-9enoyl  (cytosol)

207. 2-acyl-glycerophospho-glycerol acyltransferase (n-C16:1), EC 2.3.1.40
   ATP + H+ + hexadecenoate + 2-Acyl-sn-glycero-3-phosphoglycerol hexadec-9-enoyl → PPi + AMP + Phosphatidylglycerol dihexadec-9-enoyl  (cytosol)

208. fatty-acid-CoA ligase (hexadecenoate transport via vectoral Co-A coupling), EC 6.2.1.3
   ATP + CoA + H+ + hexadecenoate → PPi + AMP + Hexadecenoyl-CoA  (cytosol)

209. hexadecenoyl-coa cis-trans isomerization, EC 5.3.3.8
   Hexadecenoyl-CoA ⇌ (2E)-Hexadecenoyl-CoA  (cytosol)

210. 2-acyl-glycerophospho-ethanolamine acyltransferase (n-C16:0), EC 2.3.1.40
   ATP + H+ + Palmitate + 2-Acyl-sn-glycero-3-phosphoethanolamine (n-C16:0) → PPi + AMP + phosphatidylethanolamine dihexadecanoyl  (cytosol)

211. 2-acyl-glycerophospho-glycerol acyltransferase (n-C16:0), EC 2.3.1.40
   ATP + H+ + Palmitate + 2-Acyl-sn-glycero-3-phosphoglycerol hexadecanoyl → PPi + AMP + Phosphatidylglycerol dihexadecanoyl  (cytosol)

212. 2-acyl-glycerophospho-ethanolamine acyltransferase (n-C18:1), EC 2.3.1.40
   ATP + H+ + octadecenoate + 2-Acyl-sn-glycero-3-phosphoethanolamine octadec-11-enoyl → PPi + AMP + phosphatidylethanolamine dioctadec-11-enoyl  (cytosol)

213. 2-acyl-glycerophospho-glycerol acyltransferase (n-C18:1), EC 2.3.1.40
   ATP + H+ + octadecenoate + 2-Acyl-sn-glycero-3-phosphoglycerol octadec-11-enoyl → PPi + AMP + Phosphatidylglycerol dioctadec-11-enoyl  (cytosol)

214. fatty-acid-CoA ligase (octadecenoate transport via vectoral Co-A coupling), EC 6.2.1.3
   ATP + CoA + H+ + octadecenoate → PPi + AMP + Octadecenoyl-CoA  (cytosol)

215. Octadecenoyl-coa cis-trans isomerization, EC 5.3.3.8
   Octadecenoyl-CoA ⇌ (2E)-Octadecenoyl-CoA  (cytosol)

216. 3-hydroxyacyl-CoA dehydratase (3-hydroxyoctadecanoyl-CoA), EC 4.2.1.17
   H2O + (2E)-Octadecenoyl-CoA → (S)-3-Hydroxyoctadecanoyl-CoA  (cytosol)

217. 3-hydroxyacyl-CoA dehydrogenase (3-oxooctadecanoyl-CoA), EC 1.1.1.35
   NAD + (S)-3-Hydroxyoctadecanoyl-CoA ⇌ NADH + H+ + 3-Oxostearoyl-CoA  (cytosol)

218. Lysophospholipase L1 (2-acylglycerophosphotidate, n-C14:1) (periplasm), EC 3.1.1.5
   H2O + 1-tetradec-7-enoyl-sn-glycerol 3-phosphate → H+ + Glycerol-3-phosphate + tetradecenoate  (cytosol)

219. 2-acyl-glycerophospho-ethanolamine acyltransferase (n-C14:1), EC 2.3.1.40
   ATP + H+ + tetradecenoate + 2-Acyl-sn-glycero-3-phosphoethanolamine tetradec-7-enoyl → PPi + AMP + phosphatidylethanolamine ditetradec-7-enoyl  (cytosol)

220. 2-acyl-glycerophospho-glycerol acyltransferase (n-C14:1), EC 2.3.1.40
   ATP + H+ + tetradecenoate + 2-Acyl-sn-glycero-3-phosphoglycerol tetradec-7-enoyl → PPi + AMP + Phosphatidylglycerol ditetradec-7-enoyl  (cytosol)

221. fatty-acid-CoA ligase (tetradecenoate transport via vectoral Co-A coupling), EC 6.2.1.3
   ATP + CoA + H+ + tetradecenoate → PPi + AMP + Tetradecenoyl-CoA  (cytosol)

222. tetradecenoyl-coa cis-trans isomerization, EC 5.3.3.8
   Tetradecenoyl-CoA ⇌ (2E)-Tetradecenoyl-CoA  (cytosol)

223. Phosphatidate phosphatase (n-C12:0), EC 3.1.3.4
   H2O + 1,2-didodecanoyl-sn-glycerol 3-phosphate → Phosphate + H+ + 1,2-Diacyl-sn-glycerol didodecanoyl  (cytosol)

224. diacylglycerol kinase (n-C12:0), EC 2.7.1.107
   ATP + 1,2-Diacyl-sn-glycerol didodecanoyl → ADP + 1,2-didodecanoyl-sn-glycerol 3-phosphate  (cytosol)

225. Phosphatidate phosphatase (n-C18:1), EC 3.1.3.4
   H2O + 1,2-dioctadec-11-enoyl-sn-glycerol 3-phosphate → Phosphate + H+ + 1,2-Diacyl-sn-glycerol dioctadec-11-enoyl  (cytosol)

226. diacylglycerol kinase (n-C18:1), EC 2.7.1.107
   ATP + 1,2-Diacyl-sn-glycerol dioctadec-11-enoyl → ADP + 1,2-dioctadec-11-enoyl-sn-glycerol 3-phosphate  (cytosol)

227. Phosphatidate phosphatase (n-C16:1), EC 3.1.3.4
   H2O + 1,2-dihexadec-9-enoyl-sn-glycerol 3-phosphate → Phosphate + H+ + 1,2-Diacyl-sn-glycerol dihexadec-9-enoyl  (cytosol)

228. diacylglycerol kinase (n-C16:1), EC 2.7.1.107
   ATP + 1,2-Diacyl-sn-glycerol dihexadec-9-enoyl → ADP + 1,2-dihexadec-9-enoyl-sn-glycerol 3-phosphate  (cytosol)

229. Phosphatidate phosphatase (n-C14:1), EC 3.1.3.4
   H2O + 1,2-ditetradec-7-enoyl-sn-glycerol 3-phosphate → Phosphate + H+ + 1,2-Diacyl-sn-glycerol ditetradec-7-enoyl  (cytosol)

230. diacylglycerol kinase (n-C14:1), EC 2.7.1.107
   ATP + 1,2-Diacyl-sn-glycerol ditetradec-7-enoyl → ADP + 1,2-ditetradec-7-enoyl-sn-glycerol 3-phosphate  (cytosol)

231. Lysophospholipase L1 (2-acylglycerophosphotidate, n-C14:0) (periplasm), EC 3.1.1.5
   H2O + 1-tetradecanoyl-sn-glycerol 3-phosphate → H+ + Glycerol-3-phosphate + Myristic acid  (cytosol)

232. 2-acyl-glycerophospho-ethanolamine acyltransferase (n-C14:0), EC 2.3.1.40
   ATP + H+ + Myristic acid + 2-Acyl-sn-glycero-3-phosphoethanolamine tetradecanoyl → PPi + AMP + phosphatidylethanolamine ditetradecanoyl  (cytosol)

233. 2-acyl-glycerophospho-glycerol acyltransferase (n-C14:0), EC 2.3.1.40
   ATP + H+ + Myristic acid + 2-Acyl-sn-glycero-3-phosphoglycerol tetradecanoyl → PPi + AMP + Phosphatidylglycerol ditetradecanoyl  (cytosol)

234. myristoyl-1-acylglycerol-3-phosphate O-acyltransferase, EC 2.3.1.51
   Myristoyl-CoA + 1-tetradecanoyl-sn-glycerol 3-phosphate → CoA + 1,2-ditetradecanoyl-sn-glycerol 3-phosphate  (cytosol)

235. Phosphatidate phosphatase (n-C14:0), EC 3.1.3.4
   H2O + 1,2-ditetradecanoyl-sn-glycerol 3-phosphate → Phosphate + H+ + 1,2-Diacyl-sn-glycerol ditetradecanoyl  (cytosol)

236. diacylglycerol kinase (n-C14:0), EC 2.7.1.107
   ATP + 1,2-Diacyl-sn-glycerol ditetradecanoyl → ADP + 1,2-ditetradecanoyl-sn-glycerol 3-phosphate  (cytosol)

237. Lysophospholipase L1 (2-acylglycerophosphotidate, n-C12:0) (periplasm), EC 3.1.1.5
   H2O + 1-dodecanoyl-sn-glycerol 3-phosphate → H+ + Glycerol-3-phosphate + ddca  (cytosol)

238. 2-acyl-glycerophospho-ethanolamine acyltransferase (n-C12:0), EC 2.3.1.40
   ATP + H+ + ddca + 2-Acyl-sn-glycero-3-phosphoethanolamine dodecanoyl → PPi + AMP + phosphatidylethanolamine didodecanoyl  (cytosol)

239. 2-acyl-glycerophospho-glycerol acyltransferase (n-C12:0), EC 2.3.1.40
   ATP + H+ + ddca + 2-Acyl-sn-glycero-3-phosphoglycerol dodecanoyl → PPi + AMP + Phosphatidylglycerol didodecanoyl  (cytosol)

240. fatty-acid-CoA ligase (dodecanoate transport via vectoral Co-A coupling), EC 6.2.1.3
   ATP + CoA + H+ + ddca → PPi + AMP + Lauroyl-CoA  (cytosol)

241. 2-Methyl-3-oxopropanoate:NAD+ oxidoreductase (CoA-propanoylating), EC 1.2.1.27
   NAD + CoA + 3-Oxo-2-methylpropanoate → NADH + CO2 + Propionyl-CoA  (cytosol)

242. Glycerone phosphate phosphohydrolase (alkaline optimum), EC 3.1.3.1
   H2O + Glycerone-phosphate → Phosphate + H+ + Glycerone  (cytosol)

243. Dethiobiotin:sulfur sulfurtransferase, EC 2.8.1.6
   2 S + Dethiobiotin → BIOT + H2S  (cytosol)

244. Biotin:apo-[acetyl-CoA:carbondioxide ligase (ADP-forming)] ligase, EC 6.3.4.15
   ATP + H+ + BIOT + Apo-[acetyl-CoA carboxylase] → PPi + AMP + Holo-[acetyl-CoA carboxylase]  (cytosol)

245. D-Galactose:NAD+ 1-oxidoreductase, EC 1.1.1.21
   NADH + Dulcose → NAD + 3 H+ + Galactose  (cytosol)

246. aldose-1-epimerase, EC 5.1.3.3
   beta D-Galactose ⇌ Galactose  (cytosol)

247. D-Galactose:NADP+ 1-oxidoreductase, EC 1.1.1.21
   NADPH + Dulcose → NADP + 3 H+ + Galactose  (cytosol)

248. sn-Glycero-3-phospho-1-inositol glycerophosphohydrolase, EC 3.1.4.44, 3.1.4.46
   H2O + sn-glycero-3-Phospho-1-inositol → Glycerol-3-phosphate + L-Inositol  (cytosol)

249. 5-Methyltetrahyfrofolate:(acceptor) oxidoreductase, EC 1.5.1.20, 1.7.99.5
   5-10-Methylenetetrahydrofolate + FADH2 ⇌ FAD + 5-Methyltetrahydrofolate  (cytosol)

250. S-(5-deoxy-D-ribos-5-yl)-L-homocysteine homocysteine-lyase, EC 4.4.1.21
   H2O + S-Ribosylhomocysteine → D-Ribose + Homocysteine  (cytosol)

251. N-D-ribosylpurine ribohydrolase, EC 3.2.2.1
   H2O + Nebularine ⇌ D-Ribose + Purine  (cytosol)

252. Purine nucleoside:orthophosphate ribosyltransferase, EC 2.4.2.1
   Phosphate + H+ + Nebularine ⇌ Purine + Ribose 1-phosphate  (cytosol)

253. Pyrimidine-nucleoside:orthophosphate alpha-D-ribosyltransferase, EC 2.4.2.2
   Phosphate + N-D-Ribosylpyrimidine ⇌ Pyrimidine + Ribose 1-phosphate  (cytosol)

254. citrate hydro-lyase, EC 4.2.1.3
   Citrate ⇌ Isocitrate  (cytosol)

255. Lactose 6-phosphate galactohydrolase, EC 3.2.1.23
   H2O + Lactose-6-phosphate → Phosphate + H+ + LACT  (cytosol)

256. Lactose galactohydrolase, EC 3.2.1.108, 3.2.1.23
   H2O + LACT → D-Glucose + Galactose  (cytosol)

257. Amylomaltase (maltohexaose), EC 2.4.1.25
   Maltose + Maltohexaose ⇌ D-Glucose + Maltoheptaose  (cytosol)

258. Glucokinase, EC 2.7.1.2
   ATP + D-Glucose → ADP + beta-D-Glucose 6-phosphate  (cytosol)

259. beta-glucosidase (methyl-alpha-D-glucoside), EC 3.2.1.21
   H2O + alpha-Methyl-D-glucoside ⇌ D-Glucose + Methanol  (cytosol)

260. beta-glucosidase, EC 3.2.1.21
   H2O + beta-Methylglucoside ⇌ D-Glucose + Methanol  (cytosol)

261. Protein-L-glutamate-O4-methyl-ester acylhydrolase, EC 3.1.1.61
   H2O + Protein glutamate methyl ester ⇌ H+ + Methanol + Protein glutamate  (cytosol)

262. S-Adenosyl-L-methionine:protein-L-glutamate O-methyltransferase, EC 2.1.1.80
   S-Adenosyl-L-methionine + Protein glutamate → S-Adenosyl-homocysteine + Protein glutamate methyl ester  (cytosol)

263. N-Acyl-O-acetylneuraminate O-acetylesterase, EC 3.1.1.53
   H2O + N-Acetyl-O-acetylneuraminate → Acetate + H+ + Neu5Ac  (cytosol)

264. 3-Hydroxy-2-methylpropanoate:NAD+ oxidoreductase, EC 1.1.1.31, 1.1.1.35
   NADH + H+ + 3-Oxo-2-methylpropanoate → NAD + 3-Hydroxyisobutyrate  (cytosol)

265. N-D-Ribosylpyrimidine ribohydrolase, EC 3.2.2.8
   H2O + N-D-Ribosylpyrimidine → H+ + D-Ribose + Pyrimidine  (cytosol)

266. NTP phosphohydrolase, EC 3.6.1.15
   H2O + NTP → Phosphate + H+ + NDP  (cytosol)

267. Shikimate:NADP+ 5-oxidoreductase, EC 1.1.1.25
   NADPH + H+ + 5-Dehydroshikimate → NADP + Shikimate  (cytosol)

268. Lactaldehyde:NAD+ 1-oxidoreductase, EC 1.1.1.21
   NADH + H+ + 2-Oxopropanal → NAD + Lactaldehyde  (cytosol)

269. Propane-1,2-diol:NAD+ 1-oxidoreductase, EC 1.1.1.21
   NADPH + H+ + Lactaldehyde → NADP + 1,2-Propanediol  (cytosol)

270. 2-Acyl-sn-glycero-3-phosphocholine acylhydrolase, EC 3.1.1.5
   H2O + 3-Lysolecithin → Carboxylic acid + H+ + Glycerophosphocholine  (cytosol)

271. (R)-10-Hydroxystearate 10-hydro-lyase, EC 4.2.1.53
   H2O + Oleate → (R)-10-Hydroxystearate  (cytosol)

272. D-O-Phosphoserine phosphohydrolase, EC 3.1.3.3
   H2O + D-O-Phosphoserine → Phosphate + H+ + D-Serine  (cytosol)

273. dTDPglucose 4-epimerase, EC 5.1.3.2
   dTDPglucose ⇌ dTDP-galactose  (cytosol)

274. 2-Acetolactate methylmutase, EC 5.4.99.3, 1.1.1.86
   2-Oxo-3-hydroxyisovalerate → ALCTT  (cytosol)

275. 3'-Ribonucleotide phosphohydrolase, EC 3.1.3.6
   H2O + 3'-Ribonucleotide → Phosphate + H+ + Ribonucleoside  (cytosol)

276. (2R,3S)-2,3-dimethylmalate hydro-lyase (dimethylmaleate-forming), EC 4.2.1.85
   (2R,3S)-2,3-Dimethylmalate ⇌ H2O + Dimethylmaleic acid  (cytosol)

277. N,N-dimethylaniline,NADPH:oxygen oxidoreductase(N-oxide-forming), EC 1.14.13.8
   NADPH + O2 + H+ + N,N-Dimethylaniline → H2O + NADP + N,N-Dimethylaniline N-oxide  (cytosol)

278. rxn02425
   H2O + L-methylmalonyl-CoA → CoA + H+ + Methylmalonate  (cytosol)

279. Nucleoside-2',3'-cyclic-phosphate 2'-nucleotidohydrolase, EC 3.1.4.37
   H2O + 2',3'-Cyclic nucleotide → Nucleoside 2'-phosphate  (cytosol)

280. Nucleoside-2',3'-cyclic-phosphate 3'-nucleotidohydrolase, EC 3.1.4.16
   H2O + 2',3'-Cyclic nucleotide → Nucleoside 3'-phosphate  (cytosol)

281. Galactosylglycerol galactohydrolase, EC 3.2.1.23
   H2O + Galactosylglycerol → Glycerol + Galactose  (cytosol)

282. Digalactosylceramide galactohydrolase, EC 3.2.1.22
   H2O + Digalactosylceramide → Galactose + Cerebroside  (cytosol)

283. N-Acetylmuramoyl-Ala amidohydrolase, EC 3.5.1.28
   H2O + N-Acetylmuramoyl-Ala ⇌ L-Alanine + N-Acetyl-D-muramoate  (cytosol)

284. N-Acetylmuramoyl-Ala amidohydrolase, EC 3.5.1.28
   H2O + N-Acetylmuramoyl-Ala ⇌ L-Alanine + N-Acetylmuramate  (cytosol)

285. Trihexosylceramide N-acetylhexosaminohydrolase, EC 3.2.1.52
   H2O + Globoside → N-Acetyl-D-chondrosamine + Trihexosylceramide  (cytosol)

286. 3-Phospho-D-erythronate hydro-lyase, EC 4.2.1.11
   3-Phospho-D-erythronate ⇌ H2O + Phosphoenol-4-deoxy-3-tetrulosonate  (cytosol)

287. (S)-4-Amino-5-oxopentanoate:NADP+ 5-oxidoreductase, EC 1.2.1.41
   NADP + Phosphate + L-Glutamate1-semialdehyde ⇌ NADPH + L-Glutamyl 1-phosphate  (cytosol)

288. Glycoprotein-N-acetyl-D-glucosaminyl-phospho-D-mannose, EC 3.1.4.45
   H2O + Glycoprotein N-acetyl-D-glucosaminyl-phospho-D-mannose → N-Acetyl-D-glucosamine + Glycoprotein phospho-D-mannose  (cytosol)

289. Glycodeoxycholate amidohydrolase, EC 3.5.1.24
   H2O + Glycodeoxycholate ⇌ Glycine + Deoxycholate  (cytosol)

290. Taurodeoxycholate amidohydrolase, EC 3.5.1.24
   H2O + Taurodeoxycholate ⇌ Taurine + Deoxycholate  (cytosol)

291. 1-(1-Alkenyl)-sn-glycero-3-phosphocholine acylhydrolase, EC 3.1.1.5
   H2O + 1-Alkenylglycerophosphocholine → H+ + Glycerophosphocholine + Alkenate  (cytosol)

292. 1-methyl-4-phenyl-1,2,3,6-tetrahydropyridine,NADPH:oxygen, EC 1.14.13.8
   O2 + Methane + MPTP → Methanol + 1-Methyl-4-phenyl-1,2,3,6-tetrahydropyridine N-oxide  (cytosol)

293. UDPgalactose:beta-D-galactosyl-1,4-N-acetyl-D-glucosamine, EC 2.4.1.87
   UDP-galactose + N-Acetyllactosamine ⇌ UDP + alpha-D-Galactosyl-1,3-beta-D-galactosyl-1,4-N-acetyl-D-glucosamine  (cytosol)

294. UDPgalactose:beta-D-galactosyl-beta-1,4-N-acetyl-D-glucosaminyl-, EC 2.4.1.87
   UDP-galactose + beta-D-Galactosyl-beta-1,4-N-acetyl-D-glucosaminylglycopeptide ⇌ UDP + alpha-D-Galactosyl-1,3-D-galactosylbeta-1,4-N-acetyglucosaminyl- glycopeptide  (cytosol)

295. ATP:L-methione S-adenosyltransferase, EC 2.5.1.6
   H2O + ATP + Selenomethionine ⇌ Phosphate + PPi + Se-Adenosylselenomethionine  (cytosol)

296. dTDP-6-deoxy-L-mannose:NADP+ 4-oxidoreductase, EC 1.1.1.133
   NADPH + H+ + GDP-4-oxo-L-rhamnose → NADP + GDP-L-rhamnose  (cytosol)

297. rxn03282, EC 1.1.1.1
   NAD + 5beta-Cholestane-3alpha,7alpha,26-triol ⇌ NADH + H+ + 3alpha,7alpha-Dihydroxy-5beta-cholestan-26-al  (cytosol)

298. ATP:adenylylsulfate 3'-phosphotransferase, EC 2.7.1.25
   ATP + Adenylylselenate ⇌ ADP + H+ + 3'-Phosphoadenylylselenate  (cytosol)

299. Bilirubin beta-diglucuronide glucuronosohydrolase, EC 3.2.1.31
   2 H2O + 4 H+ + Bilirubin-bisglucuronoside → 2 Glucuronate + D-Urobilinogen  (cytosol)

300. Bilirubin beta-diglucuronide glucuronosohydrolase, EC 1.-.-.-, 3.2.1.31
   2 H2O + 6 H+ + Bilirubin-bisglucuronoside + Donor ⇌ 2 Glucuronate + D-Urobilinogen + Oxidized donor  (cytosol)

301. Undecaprenyl-diphospho-N-acetylmuramoyl-(N-acetylglucosamine)-, EC 6.3.1.2
   ATP + NH3 + Undecaprenyl-diphospho-N-acetylmuramoyl--N-acetylglucosamine-L-ala-D-glu-meso-2-6-diaminopimeloyl-D-ala-D-ala → ADP + Phosphate + H+ + Undecaprenyl-diphospho-N-acetylmuramoyl-(N-acetylglucosamine)-L-alanyl-D-glutaminyl-meso-2,6-diaminopimeloyl-D-alanyl-D-alanine  (cytosol)

302. Gal-beta1->3GalNAc-beta1->4Gal-beta1->4Glc-beta1->1'Cer, EC 3.2.1.23
   H2O + GA1 → Galactose + GA2  (cytosol)

303. beta-D-Galactosyl-1,4-beta-D-glucosylceramide, EC 3.2.1.52
   H2O + GA2 → N-Acetyl-D-chondrosamine + LacCer  (cytosol)

304. rxn03548, EC 1.1.1.1
   trans-3-Chloro-2-propene-1-ol → 2 H+ + 3-Chloroallyl aldehyde  (cytosol)

305. rxn03549, EC 1.1.1.1
   cis-3-Chloro-2-propene-1-ol → 2 H+ + 3-Chloroallyl aldehyde  (cytosol)

306. trans-hexaprenyltranstransferase, EC 2.5.1.30
   Isopentenyldiphosphate + all-trans-Hexaprenyl diphosphate → PPi + all-trans-Heptaprenyl diphosphate  (cytosol)

307. rxn12008, EC 2.5.1.-
   Isopentenyldiphosphate + all-trans-Heptaprenyl diphosphate → PPi + Farnesylfarnesylgeraniol  (cytosol)

308. (E)-octaprenyl-diphosphate:isopentenyl-diphosphate, EC 2.5.1.11
   Isopentenyldiphosphate + Farnesylfarnesylgeraniol → PPi + Solanesyl diphosphate  (cytosol)

309. (E)-nonaprenyl-diphosphate:isopentenyl-diphosphatenonaprenyltranstransferase, EC 2.5.1.-
   Isopentenyldiphosphate + Solanesyl diphosphate → PPi + all trans Decaprenyl diphosphate  (cytosol)

310. di-trans,poly-cis-decaprenyl-diphosphate:isopentenyl-diphosphate, EC 2.5.1.31
   Isopentenyldiphosphate + all trans Decaprenyl diphosphate → PPi + Bactoprenyl diphosphate  (cytosol)

311. murein polymerizing transglycosylase 2 (three linked units)
   Undecaprenyl-diphospho-N-acetylmuramoyl--N-acetylglucosamine-L-ala-D-glu-meso-2-6-diaminopimeloyl-D-ala-D-ala + two linked disacharide pentapeptide murein units (uncrosslinked, middle of chain) ⇌ Bactoprenyl diphosphate + three linked disacharide pentapeptide murein units (uncrosslinked, middle of chain)  (cytosol)

312. murein crosslinking transpeptidase 1A:(A2pm->D-ala) (periplasm)
   three linked disacharide pentapeptide murein units (uncrosslinked, middle of chain) ⇌ 2 D-Alanine + three disacharide linked murein units (pentapeptide crosslinked tetrapeptide (A2pm->D-ala) tetrapeptide corsslinked tetrapeptide (A2pm->D-ala)) (middle of chain)  (cytosol)

313. murein D,D-carboxypeptidase (murein5px4p) (periplasm), EC 3.4.16.4
   H2O + two disacharide linked murein units, pentapeptide crosslinked tetrapeptide (A2pm->D-ala) (middle of chain) ⇌ D-Alanine + two disacharide linked murein units, tetrapeptide corsslinked tetrapeptide (A2pm->D-ala) (middle of chain)  (cytosol)

314. murein D,D-carboxypeptidase (murein5px4px4p) (periplasm), EC 3.4.16.4
   H2O + three disacharide linked murein units (pentapeptide crosslinked tetrapeptide (A2pm->D-ala) tetrapeptide corsslinked tetrapeptide (A2pm->D-ala)) (middle of chain) ⇌ D-Alanine + three disacharide linked murein units (tetrapeptide crosslinked tetrapeptide (A2pm->D-ala) & tetrapeptide corsslinked tetrapeptide (A2pm->D-ala)) (middle of chain)  (cytosol)

315. murein D,D-carboxypeptidase (murein5p5p) (periplasm), EC 3.4.16.4
   H2O + two linked disacharide pentapeptide murein units (uncrosslinked, middle of chain) ⇌ D-Alanine + two linked disacharide pentapeptide and tetrapeptide murein units (uncrosslinked, middle of chain)  (cytosol)

316. murein D,D-carboxypeptidase (murein5p4p) (periplasm), EC 3.4.16.4
   H2O + two linked disacharide pentapeptide and tetrapeptide murein units (uncrosslinked, middle of chain) ⇌ D-Alanine + two linked disacharide tetrapeptide murein units (uncrosslinked, middle of chain)  (cytosol)

317. murein D,D-carboxypeptidase (murein5p3p) (periplasm), EC 3.4.16.4
   H2O + two linked disacharide pentapeptide and tripeptide murein units (uncrosslinked, middle of chain) ⇌ D-Alanine + two linked disacharide tetrapeptide and tripeptide murein units (uncrosslinked, middle of chain)  (cytosol)

318. murein L,D-carboxypeptidase (murein4p4p) (periplasm), EC 3.4.17.13
   H2O + two linked disacharide tetrapeptide murein units (uncrosslinked, middle of chain) ⇌ D-Alanine + two linked disacharide tetrapeptide and tripeptide murein units (uncrosslinked, middle of chain)  (cytosol)

319. murein L,D-carboxypeptidase (murein4p3p) (periplasm), EC 3.4.17.13
   H2O + two linked disacharide tetrapeptide and tripeptide murein units (uncrosslinked, middle of chain) ⇌ D-Alanine + two linked disacharide tripeptide murein units (uncrosslinked, middle of chain)  (cytosol)

320. murein D,D-endopeptidase (murein5px4p) (periplasm)
   H2O + two disacharide linked murein units, pentapeptide crosslinked tetrapeptide (A2pm->D-ala) (middle of chain) ⇌ two linked disacharide pentapeptide and tetrapeptide murein units (uncrosslinked, middle of chain)  (cytosol)

321. nitric oxide, NAD(P)H2:oxygen oxidoreductase, EC 1.14.12.17
   NADH + 2 O2 + 2 NO → NAD + H+ + 2 Nitrate  (cytosol)

322. Nitrite:(acceptor) oxidoreductase, EC 1.7.99.4
   2 H+ + 2 Cytochrome c2+ + Nitrate → H2O + Nitrite + 2 Cytochrome c3+  (cytosol)

323. nitric oxide, NADPH2:oxygen oxidoreductase, EC 1.14.12.17
   NADPH + 2 O2 + 2 NO → NADP + H+ + 2 Nitrate  (cytosol)

324. S-adenosyl-L-methionine:(E)-prop-1-ene-1,2,3-tricarboxylate, EC 2.1.1.144
   S-Adenosyl-L-methionine + trans-Aconitate → S-Adenosyl-homocysteine + (E)-3-(Methoxycarbonyl)pent-2-enedioate  (cytosol)

325. L-serine:NADP+ 3-oxidoreductase, EC 1.1.1.276
   NADPH + H+ + 2-Aminomalonate semialdehyde → NADP + L-Serine  (cytosol)

326. Phosphatidylserine syntase (Ecoli), EC 2.7.8.8
   L-Serine + CDP-diacylglycerol → CMP + phosphatidylserine (Ecoli)  (cytosol)

327. Phosphatidylserine decarboxylase (Ecoli), EC 4.1.1.65
   H+ + phosphatidylserine (Ecoli) → CO2 + Phosphatidylethanolamine (Ecoli)  (cytosol)

328. rxn04866, EC 1.1.1.271
   NADPH + H+ + GDP-4-keto-6-L-deoxygalactose → NADP + GDP-L-fucose  (cytosol)

329. GDP-L-fucose:beta-D-galactosyl-N-acetyl-D-glucosaminyl-R, EC 2.4.1.65
   GDP-L-fucose + 1,3-beta-D-Galactosyl-N-acetyl-D-glucosaminyl-R ⇌ GDP + 1,3-beta-D-Galactosyl-(alpha-1,4-L-fucosyl)-N-acetyl-D-glucosaminyl- R  (cytosol)

330. GDP-L-fucose:1,4-beta-D-galactosyl-N-acetyl-D-glucosaminyl-R, EC 2.4.1.152
   GDP-L-fucose + 1,4-beta-Galactosyl-N-acetyl-D-glucosaminyl-R ⇌ GDP + 1,4-beta-D-Galactosyl-(alpha-1,3-L-fucosyl)-N-acetyl-D-glucosaminyl- R  (cytosol)

331. GDP-L-fucose:beta-D-galactosyl-R 2-fucosyltransferase, EC 2.4.1.69
   GDP-L-fucose + beta-D-Galactosyl-R ⇌ GDP + alpha-L-Fucosyl-1,2-beta-D-galactosyl-R  (cytosol)

332. L-iditol:NAD+ 2-oxidoreductase, EC 1.1.1.14
   NADH + H+ + L-Sorbose → NAD + L-Iditol  (cytosol)

333. CoA:NADP+ oxidoreductase, EC 1.8.1.14
   NADPH + H+ + CoA-disulfide → NADP + 2 CoA  (cytosol)

334. 5'-ribonucleotide phosphohydrolase, EC 3.1.3.5
   H2O + 5'-Ribonucleotide → Phosphate + H+ + Ribonucleoside  (cytosol)

335. S-prenyl-L-cysteine:oxygen oxidoreductase, EC 1.8.3.5
   H2O + O2 + Prenyl-L-cysteine → H2O2 + L-Cysteine + Prenal  (cytosol)

336. O-Succinyl-L-homoserine succinate-lyase (adding cysteine), EC 2.5.1.48, 4.2.99.9
   Succinate + Cystathionine ⇌ L-Cysteine + O-Succinyl-L-homoserine  (cytosol)

337. FACOAL140(ISO), EC 6.2.1.3
   ATP + CoA + H+ + fa1 → PPi + AMP + fa1coa  (cytosol)

338. FACOAL150(anteiso), EC 6.2.1.3
   ATP + CoA + H+ + fa4 → PPi + AMP + fa4coa  (cytosol)

339. FACOAL150(ISO), EC 6.2.1.3
   ATP + CoA + H+ + fa3 → PPi + AMP + fa3coa  (cytosol)

340. FACOAL160(ISO), EC 6.2.1.3
   ATP + CoA + H+ + fa6 → PPi + AMP + fa6coa  (cytosol)

341. FACOAL170(anteiso), EC 6.2.1.3
   ATP + CoA + H+ + fa12 → PPi + AMP + fa12coa  (cytosol)

342. FACOAL170(ISO), EC 6.2.1.3
   ATP + CoA + H+ + fa11 → PPi + AMP + fa11coa  (cytosol)

343. cysteine synthase (Thiosulfate), EC 4.2.99.8, 2.5.1.47, 2.5.1.49
   H2S2O3 + O-Acetyl-L-serine + trdrd → Acetate + Sulfite + L-Cysteine + trdox  (cytosol)

344. Acyl phosphate phosphohydrolase, EC 3.6.1.7
   H2O + Acyl phosphate → Phosphate + Carboxylic acid + 2 H+  (cytosol)

345. Secondary_alcohol:NAD+ oxidoreductase, EC 1.1.1.1
   NADH + H+ + Ketone → NAD + Secondary alcohol  (cytosol)

346. primary_alcohol:NADP+ oxidoreductase, EC 1.1.1.2, 1.1.1.71
   NADPH + H+ + RCHO → NADP + 1-Alcohol  (cytosol)

347. Orthophosphoric-monoester phosphohydrolase (alkaline optimum), EC 3.1.3.1, 3.1.3.2
   H2O + Phosphate monoester → Phosphate + Alcohol + H+  (cytosol)

348. Dethiobiotin:sulfur sulfurtransferase, EC 2.8.1.6
   2 S-Adenosyl-L-methionine + S + Dethiobiotin → 2 L-Methionine + BIOT + 2 5'-Deoxyadenosine  (cytosol)

349. Formate acetyltransferase-glycine, EC 1.97.1.4
   S-Adenosyl-L-methionine + Dihydroflavodoxin + [Formate C-acetyltransferase]-glycine ⇌ L-Methionine + 5'-Deoxyadenosine + Flavodoxin semiquinone + [Formate C-acetyltransferase]-glycin-2-yl radical  (cytosol)

350. L-Histidinal:NAD+ oxidoreductase, EC 1.1.1.23
   2 NADH + H+ + L-Histidine → H2O + 2 NAD + L-Histidinal  (cytosol)

351. 2-Lysophosphatidylcholine acylhydrolase, EC 3.1.1.5
   2 H2O + Lecithin → 2 Carboxylic acid + 2 H+ + Glycerophosphocholine  (cytosol)

352. (S)-2-Hydroxy-acid:oxygen 2-oxidoreductase, EC 1.1.3.15
   O2 + (S)-2-Hydroxyacid → H2O2 + 2-Oxo acid  (cytosol)

353. rxn05778, EC 1.4.1.1, 1.4.1.2, 1.4.1.3, 1.4.1.4, 1.4.1.5, 1.4.1.7, 1.4.1.8, 1.4.1.9, 1.4.1.10, 1.4.1.12, 1.4.1.15, 1.4.1.19, 1.4.1.20
   NADH + NH3 + 2-Oxo acid → H2O + NAD + alpha-Amino acid  (cytosol)

354. rxn05779, EC 1.4.1.1, 1.4.1.2, 1.4.1.3, 1.4.1.4, 1.4.1.5, 1.4.1.7, 1.4.1.8, 1.4.1.9, 1.4.1.10, 1.4.1.12, 1.4.1.15, 1.4.1.19, 1.4.1.20
   NADPH + NH3 + 2-Oxo acid → H2O + NADP + alpha-Amino acid  (cytosol)

355. 2,3-Dimethylmalate pyruvate-lyase, EC 4.1.3.32
   (2R,3S)-2,3-Dimethylmalate → Pyruvate + Propionate  (cytosol)

356. triacylglycerol acylhydrolase, EC 3.1.1.3, 3.1.1.34, 3.1.1.79
   H2O + Triglyceride → Carboxylic acid + H+ + 1,2-Diacyl-sn-glycerol  (cytosol)

357. 1,2-Diacyl-sn-glycerol acylhydrolase, EC 3.1.1.3
   H2O + 1,2-Diacyl-sn-glycerol → Carboxylic acid + H+ + 2-Glyceride  (cytosol)

358. acyl-[acyl-carrier-protein]:NAD+ oxidoreductase, EC 1.3.1.9
   NADH + H+ + trans-2,3-Dehydroacyl-[acyl-carrier protein] → NAD + Acyl-[acyl-carrier protein]  (cytosol)